Alanine, aspartate and glutamate metabolism in Escherichia coli (strain ATCC 9637 / CCM 2024 / DSM 1116 / NCIMB 8666 / NRRL B-766 / W)
Subsystem of Path2Models BMID000000142273, a genome-scale metabolic model of Escherichia coli (strain ATCC 9637 / CCM 2024 / DSM 1116 / NCIMB 8666 / NRRL B-766 / W). It holds 32 reactions and 59 genes.
The model assigns no subsystems; reactions are grouped by the KEGG pathway of their KEGG reaction, so a group may be only a fragment of its pathway. Arrows are two-way because the pipeline did not curate directions.

reaction | equation | compartment | EC | gene rule | PMID
5-phosphoribosylamine:diphosphate phospho-alpha-D-ribosyltransferase (glutamate-amidating) | H2O + L-glutamine zwitterion + 5-phosphoribosyl diphosphate ⇌ diphosphate(3-) + 5-phosphonato-D-ribosylaminium(1-) + L-glutamate | intracellular | 2.4.2.14 | ECW_m2501 or MetaCyc_GJE5_2497_MONOMER | -
hydrogen-carbonate:L-glutamine amido-ligase (ADP-forming, carbamate-phosphorylating) | H2O + 2 ATP + L-glutamine zwitterion + bicarbonate ⇌ 2 H(+) + carbamoyl phosphate(2-) + 2 ADP + L-glutamate + phosphate | intracellular | 6.3.5.5 | ECW_m0031 or ECW_m0032 or MetaCyc_GJE5_32_MONOMER | -
carbamoyl-phosphate:L-aspartate carbamoyltransferase | H(+) + N-carbamoyl-L-aspartate(2-) + phosphate ⇌ carbamoyl phosphate(2-) + L-aspartate(1-) | intracellular | 2.1.3.2 | ECW_m4606 or ECW_m4607 or MetaCyc_GJE5_4591_MONOMER or MetaCyc_GJE5_4592_MONOMER | -
IMP:L-aspartate ligase (GDP-forming) | H(+) + IMP(2-) + L-aspartate(1-) + GTP ⇌ 2 H(+) + GDP(2-) + N(6)-(1,2-dicarboxylatoethyl)-AMP(4-) + phosphate | intracellular | 6.3.4.4 | ECW_m4539 or MetaCyc_GJE5_4525_MONOMER | -
N6-(1,2-dicarboxyethyl)AMP AMP-lyase (fumarate-forming) | AMP + fumarate(2-) ⇌ N(6)-(1,2-dicarboxylatoethyl)-AMP(4-) | intracellular | 4.3.2.2 | ECW_m1239 or MetaCyc_GJE5_1236_MONOMER | -
L-aspartate:ammonia ligase (AMP-forming) | H(+) + diphosphate(3-) + AMP + L-asparagine zwitterion ⇌ NH4(+) + ATP + L-aspartate(1-) | intracellular | 6.3.1.1, 6.3.5.4 | ECW_m4047 or ECW_m0725 or ECW_m1936 or ECW_m3215 or MetaCyc_GJE5_724_MONOMER or MetaCyc_GJE5_4037_MONOMER | -
L-aspartate:L-glutamine amido-ligase (AMP-forming) | H2O + ATP + L-glutamine zwitterion + L-aspartate(1-) ⇌ H(+) + diphosphate(3-) + AMP + L-asparagine zwitterion + L-glutamate | intracellular | 6.3.5.4 | ECW_m0725 or ECW_m1936 or ECW_m3215 or ECW_m4047 or ECW_m3485 or ECW_m3486 or MetaCyc_GJE5_724_MONOMER | -
L-Asparagine amidohydrolase | NH4(+) + L-aspartate(1-) ⇌ L-asparagine zwitterion + H2O | intracellular | 3.5.1.1, 3.5.1.38, 3.5.5.4 | ECW_m1936 or ECW_m3215 or ECW_m0725 or ECW_m4047 or MetaCyc_GJE5_884_MONOMER or MetaCyc_GJE5_1933_MONOMER or MetaCyc_GJE5_3209_MONOMER | -
L-Alanine:2-oxoglutarate aminotransferase | pyruvate + L-glutamate ⇌ 2-oxoglutarate + L-alanine zwitterion | intracellular | 2.6.1.2 | ECW_m2479 | -
L-Glutamate:NADP+ oxidoreductase (transaminating) | H(+) + 2-oxoglutarate + L-glutamine zwitterion + NADPH ⇌ NADP(+) + 2 L-glutamate | intracellular | 1.4.1.13 | ECW_m3485 or ECW_m3486 or ECW_m1930 or ECW_m0725 or MetaCyc_GJE5_3476_MONOMER | -
L-glutamate:NAD+ oxidoreductase (transaminating) | H(+) + NADH(2-) + 2-oxoglutarate + L-glutamine zwitterion ⇌ NAD(+) + 2 L-glutamate | intracellular | 1.4.1.14 | ECW_m3485 or ECW_m3486 or ECW_m1930 or ECW_m0725 or MetaCyc_GJE5_3476_MONOMER | -
L-Glutamate:NADP+ oxidoreductase (deaminating) | H2O + NADP(+) + L-glutamate ⇌ H(+) + NH4(+) + 2-oxoglutarate + NADPH | intracellular | 1.4.1.13, 1.4.1.2, 1.4.1.3, 1.4.1.4 | ECW_m1930 or ECW_m3485 or ECW_m3486 or MetaCyc_GJE5_1927_MONOMER or MetaCyc_GJE5_3476_MONOMER | -
4-aminobutanoate:2-oxoglutarate aminotransferase | 4-oxobutanoate + L-glutamate ⇌ 4-aminobutanoate + 2-oxoglutarate | intracellular | 2.6.1.19 | ECW_m1398 or ECW_m2859 | -
L-glutamate 1-carboxy-lyase (4-aminobutanoate-forming) | H(+) + L-glutamate ⇌ CO(2) + 4-aminobutanoate | intracellular | 4.1.1.15, 4.1.1.19 | ECW_m1621 or ECW_m3780 or MetaCyc_GJE5_128_MONOMER or MetaCyc_GJE5_1618_MONOMER or MetaCyc_GJE5_3770_MONOMER | -
4-aminobutyrate transaminase (pyruvate dependent) | 4-oxobutanoate + L-alanine zwitterion ⇌ 4-aminobutanoate + pyruvate | intracellular | 2.6.1.-, 2.6.1.96 | ECW_m1398 or ECW_m2859 | -
L-Alanine:glyoxylate aminotransferase | pyruvate + glycine ⇌ L-alanine zwitterion + glyoxylate | intracellular | 2.6.1.44 | ECW_m2479 | -
L-Alanine:NAD+ oxidoreductase (deaminating) | H2O + L-alanine zwitterion + NAD(+) ⇌ H(+) + NADH(2-) + NH4(+) + pyruvate | intracellular | 1.4.1.1 | ECW_m2479 | -
Succinate-semialdehyde:NAD+ oxidoreductase | 2 H(+) + NADH(2-) + succinate(2-) ⇌ 4-oxobutanoate + H2O + NAD(+) | intracellular | 1.2.1.16, 1.2.1.24 | ECW_m2858 | -
(S)-1-pyrroline-5-carboxylate:NAD+ oxidoreductase | 2 H2O + (S)-1-pyrroline-5-carboxylate + NAD(+) ⇌ H(+) + NADH(2-) + L-glutamate | intracellular | 1.5.1.-, 1.5.1.12 | ECW_m1124 | -
L-Glutamate:ammonia ligase (ADP-forming) | H(+) + L-glutamine zwitterion + ADP + phosphate ⇌ NH4(+) + ATP + L-glutamate | intracellular | 6.3.1.2 | ECW_m4174 or ECW_m0558 or ECW_m1653 or MetaCyc_GJE5_4164_MONOMER | -
L-Glutamine amidohydrolase | H2O + L-glutamine zwitterion ⇌ NH4(+) + L-glutamate | intracellular | 1.4.1.13, 1.4.7.1, 3.5.1.2, 3.5.1.38, 4.3.3.6, 6.3.5.4, 6.3.5.5 | ECW_m0558 or ECW_m1653 or ECW_m4174 or MetaCyc_GJE5_32_MONOMER or MetaCyc_GJE5_557_MONOMER or MetaCyc_GJE5_724_MONOMER or MetaCyc_GJE5_1650_MONOMER or MetaCyc_GJE5_3476_MONOMER | -
(S)-1-pyrroline-5-carboxylate:NADP+ oxidoreductase | 2 H2O + (S)-1-pyrroline-5-carboxylate + NADP(+) ⇌ H(+) + NADPH + L-glutamate | intracellular | 1.5.1.12 | ECW_m1124 | -
L-glutamine:D-fructose-6-phosphate isomerase (deaminating) | L-glutamine zwitterion + beta-D-fructofuranose 6-phosphate(2-) ⇌ 2-ammonio-2-deoxy-D-glucopyranose 6-phosphate(1-) + L-glutamate | intracellular | 2.6.1.16 | ECW_m4032 or ECW_m0729 or ECW_m1228 or MetaCyc_GJE5_4022_MONOMER | -
L-glutamate:NAD+ oxidoreductase (deaminating) | H2O + NAD(+) + L-glutamate ⇌ H(+) + NADH(2-) + NH4(+) + 2-oxoglutarate | intracellular | 1.4.1.2, 1.4.1.3, 1.4.1.4 | ECW_m1930 or ECW_m3485 or ECW_m3486 | -
L-Aspartate:2-oxoglutarate aminotransferase | oxaloacetate + L-glutamate ⇌ 2-oxoglutarate + L-aspartate(1-) | intracellular | 2.6.1.1 | ECW_m2479 or MetaCyc_GJE5_1035_MONOMER | -
L-Aspartic acid:oxygen oxidoreductase (deaminating) | H2O + dioxygen + L-aspartate(1-) ⇌ NH4(+) + hydrogen peroxide + oxaloacetate | intracellular | 1.4.3.15, 1.4.3.16, 1.4.3.2 | ECW_m2803 | -
L-Aspartate ammonia-lyase | NH4(+) + fumarate(2-) ⇌ L-aspartate(1-) | intracellular | 3.5.1.38, 4.3.1.1 | ECW_m4500 or MetaCyc_GJE5_4487_MONOMER | -
L-Citrulline:L-aspartate ligase (AMP-forming) | H(+) + diphosphate(3-) + AMP + (N(omega)-L-arginino)succinate(1-) ⇌ L-citrulline zwitterion + ATP + L-aspartate(1-) | intracellular | 6.3.4.5 | ECW_m3444 or MetaCyc_GJE5_3435_MONOMER | -
L-alanine:oxaloacetate aminotransferase | pyruvate + L-aspartate(1-) ⇌ L-alanine zwitterion + oxaloacetate | intracellular | 2.6.1.12 | ECW_m2479 | -
Carbon-dioxide:ammonia ligase (ADP-forming,carbamate-phosphorylating) | 3 H(+) + carbamoyl phosphate(2-) + 2 ADP + phosphate ⇌ CO(2) + NH4(+) + H2O + 2 ATP | intracellular | 6.3.4.16 | ECW_m0397 or ECW_m0592 or ECW_m3127 or MetaCyc_GJE5_32_MONOMER | -
Succinate-semialdehyde:NADP+ oxidoreductase | 2 H(+) + succinate(2-) + NADPH ⇌ 4-oxobutanoate + H2O + NADP(+) | intracellular | 1.2.1.16, 1.2.1.79 | ECW_m2858 or MetaCyc_GJE5_2854_MONOMER | -
2-(Nomega-L-arginino)succinate arginine-lyase (fumarate-forming) | L-argininium(1+) + fumarate(2-) ⇌ (N(omega)-L-arginino)succinate(1-) | intracellular | 4.3.2.1 | ECW_m4316 or MetaCyc_GJE5_4306_MONOMER | -